AGORA2 Blautia nov ERR1022424: Glyoxylate and dicarboxylate metabolism
Organism: Blautia nov ERR1022424
3 reactions and 5 genes.

reaction | equation | compartment | EC | gene rule | PMID
Glyoxylate Oxidase | glyoxylate + H2O + NAD+ => 2 H+ + NADH + oxalate(2-) | cytosol | - | ERR1022424.contigs.RAST.CDS.1034 | -
Phosphoglycolate Phosphatase | 2-phosphonatoglycolate(3-) + H2O => glycolate + phosphate | cytosol | 3.1.3.18 | ERR1022424.contigs.RAST.CDS.4354 or ERR1022424.contigs.RAST.CDS.2224 | -
L(+)-tartrate dehydratase | L-tartrate => H2O + Oxaloacetate | cytosol | 4.2.1.32 | ERR1022424.contigs.RAST.CDS.3498 or ERR1022424.contigs.RAST.CDS.3499 | -

Genes: ERR1022424.contigs.RAST.CDS.1034, ERR1022424.contigs.RAST.CDS.4354, ERR1022424.contigs.RAST.CDS.2224, ERR1022424.contigs.RAST.CDS.3498, ERR1022424.contigs.RAST.CDS.3499